Chlamydomonas_reinhardtii_SEED_model (dengxiao01/model_contorl): L-methionine biosynthesis I
Organism: Chlamydomonas reinhardtii
3 reactions and 1 gene.
The model file names no subsystems; reactions are grouped by the subsystem or pathway that their identifiers have in BiGG, VMH, KEGG or MetaCyc, so a group may be only a fragment of its pathway.

1. tetrahydropteroyltriglutamate methyltransferase, EC 2.1.1.14
   Homocysteine + 5-Methyltetrahydropteroyltri-L-glutamate <=> L-Methionine + H4PteGlu3  (cytosol_0)
   Genes: Cre03.g180750.t1.2

2. tetrahydropteroyltriglutamate methyltransferase d0, EC 2.1.1.14
   Homocysteine + 5-Methyltetrahydropteroyltri-L-glutamate <=> L-Methionine + H4PteGlu3  (stroma_0)
   Genes: Cre03.g180750.t1.2

3. tetrahydropteroyltriglutamate methyltransferase x0, EC 2.1.1.14
   Homocysteine + 5-Methyltetrahydropteroyltri-L-glutamate <=> L-Methionine + H4PteGlu3  (peroxisome_0)
   Genes: Cre03.g180750.t1.2